One subsystem of AGORA2 Sarcina nov ERR2230149, a genome-scale metabolic model of Sarcina nov ERR2230149, version 2.01: 24 reactions and 13 genes.

- ATP + Cobinamide + H+ ⇌ Adenosyl cobinamide + triphosphate(5-) in the cytosol. Cobinamide adenyltransferase (EC 2.5.1.17), encoded by ERR2230149.contigs.RAST.CDS.2694. MetaNetX MNXR81868.
- Adenosyl cobinamide + ATP → Adenosyl cobinamide phosphate + ADP + H+ in the cytosol. Adenosyl cobinamide kinase (EC 2.7.1.156), encoded by ERR2230149.contigs.RAST.CDS.1842. MetaNetX MNXR81559.
- Adenosyl cobinamide phosphate + GTP + H+ → Adenosine-GDP-cobinamide + Diphosphate in the cytosol. Adenosyl cobinamide phosphate guanyltransferase (EC 2.7.1.156), encoded by ERR2230149.contigs.RAST.CDS.1842. MetaNetX MNXR356.
- Adenosine-GDP-cobinamide + N1-(alpha-D-ribosyl)-5,6-dimethylbenzimidazole → Adenosylcobalamin + GMP + H+ in the cytosol. Adenosylcobalamin 5-phosphate synthase (EC 3.1.3.73), encoded by ERR2230149.contigs.RAST.CDS.1843. MetaNetX MNXR81563.
- Adenosyl cobinamide + GTP → Adenosyl cobinamide phosphate + GDP + H+ in the cytosol. Adenosyl cobinamide kinase (GTP) (EC 2.7.1.156), encoded by ERR2230149.contigs.RAST.CDS.1842. MetaNetX MNXR85460.
- cobalt-precorrin 8 ⇌ Cobyrinate in the cytosol. precorrin-8X methylmutase (EC 5.4.1.2), encoded by ERR2230149.contigs.RAST.CDS.2000. MetaNetX MNXR82041.
- 2 S-Adenosyl-L-methionine + Coproporphyrinogen III → 2 CO2 + 2 5-Deoxyadenosine + 2 L-methionine + Protoporphyrinogen IX in the cytosol. Oxygen Independent coproporphyrinogen-III oxidase (EC 1.3.99.22), no gene assigned. MetaNetX MNXR1273.
- ATP + Cob(I)yrinate a,c diamide + H+ → Adenosyl cobyrinate diamide + triphosphate(5-) in the cytosol. cob(I)yrinic acid a,c-diamide adenosyltransferase (EC 2.5.1.17), encoded by ERR2230149.contigs.RAST.CDS.2694. MetaNetX MNXR82082.
- Adenosyl cobyrinate diamide + 4 ATP + 4 L-glutamine + 4 H2O → adenosyl-cobyric acid + 4 ADP + 4 L-glutamate + 4 H+ + 4 phosphate in the cytosol. adenosylcobyric acid synthase (glutamine-hydrolysing) (EC 6.3.5.10), encoded by ERR2230149.contigs.RAST.CDS.1853. MetaNetX MNXR81554.
- adenosyl-cobyric acid + 1-Aminopropan-2-ol + ATP → Adenosyl cobinamide + ADP + H+ + phosphate in the cytosol. adenosylcobinamide-phosphate synthase (EC 6.3.1.10), encoded by ERR2230149.contigs.RAST.CDS.1846. MetaNetX MNXR81553.
- adenosyl-cobyric acid + D-1-Aminopropan-2-ol O-phosphate + ATP → Adenosyl cobinamide phosphate + ADP + H+ + phosphate in the cytosol. adenosylcobinamide-phosphate synthase (EC 6.3.1.10), encoded by ERR2230149.contigs.RAST.CDS.1846. MetaNetX MNXR469.
- S-Adenosyl-L-methionine + Precorrin 3B → S-Adenosyl-L-homocysteine + 3 H+ + Precorrin 4 in the cytosol. precorrin-3B C17-methyltransferase (EC 2.1.1.131), encoded by ERR2230149.contigs.RAST.CDS.1993. MetaNetX MNXR4114.
- S-Adenosyl-L-methionine + Precorrin 1 ⇌ S-Adenosyl-L-homocysteine + dihydrosirohydrochlorin in the cytosol. S adenosyl L methionine precorrin 1 C methyltransferase, encoded by ERR2230149.contigs.RAST.CDS.2223. MetaNetX MNXR6043.
- S-Adenosyl-L-methionine + Uroporphyrinogen III ⇌ S-Adenosyl-L-homocysteine + H+ + Precorrin 1 in the cytosol. S adenosyl L methionine uroporphyrinogen III C methyltransferase, encoded by ERR2230149.contigs.RAST.CDS.2223. MetaNetX MNXR5475.
- S-Adenosyl-L-methionine + dihydrosirohydrochlorin → S-Adenosyl-L-homocysteine + H+ + Precorrin 3 A in the cytosol. precorrin-2 C20-methyltransferase (EC 2.1.1.130), encoded by ERR2230149.contigs.RAST.CDS.1996. MetaNetX MNXR4115.
- S-Adenosyl-L-methionine + Precorrin 4 → S-Adenosyl-L-homocysteine + H+ + Precorrin 5 in the cytosol. precorrin-4 C11-methyltransferase (EC 2.1.1.133), encoded by ERR2230149.contigs.RAST.CDS.1995. MetaNetX MNXR4113.
- H+ + Precorrin 8 → Hydrogenobyrinate in the cytosol. precorrin-8X methylmutase (EC 5.4.1.2), encoded by ERR2230149.contigs.RAST.CDS.2000. MetaNetX MNXR83577.
- N1-(5-Phospho-alpha-D-ribosyl)-5,6-dimethylbenzimidazole + H2O → phosphate + N1-(alpha-D-ribosyl)-5,6-dimethylbenzimidazole in the cytosol. alpha-ribazole 5-phosphate phosphatase (EC 3.1.3.-), no gene assigned. MetaNetX MNXR4671.
- Co2+ + sirohydrochlorin → cobalt-precorrin 2 + H+ in the cytosol. sirohydrochlorin cobaltochelatase, irreversible (EC 4.99.1.3), encoded by ERR2230149.contigs.RAST.CDS.2001. MetaNetX MNXR85382.
- S-Adenosyl-L-methionine + cobalt-precorrin 2 → S-Adenosyl-L-homocysteine + cobalt-precorrin 3 + H+ in the cytosol. precorrin-2 C20-methyltransferase (EC 2.1.1.130), encoded by ERR2230149.contigs.RAST.CDS.1996. MetaNetX MNXR82029.
- S-Adenosyl-L-methionine + cobalt-precorrin 3 → S-Adenosyl-L-homocysteine + cobalt-precorrin 4 in the cytosol. precorrin-3B C17-methyltransferase (EC 2.1.1.131), encoded by ERR2230149.contigs.RAST.CDS.1993. MetaNetX MNXR68567.
- S-Adenosyl-L-methionine + cobalt-precorrin 4 → S-Adenosyl-L-homocysteine + cobalt-precorrin 5 + H+ in the cytosol. precorrin-4 C11-methyltransferase (EC 2.1.1.133), encoded by ERR2230149.contigs.RAST.CDS.1995. MetaNetX MNXR68568.
- Fe2+ + sirohydrochlorin → 3 H+ + Siroheme in the cytosol. sirohydrochlorin ferrochelatase (EC 2.1.1.107, 1.3.1.76, 4.99.1.4), encoded by ERR2230149.contigs.RAST.CDS.2225 or ERR2230149.contigs.RAST.CDS.2001. MetaNetX MNXR69900.
- H+ + L-Threonine O-3-phosphate → D-1-Aminopropan-2-ol O-phosphate + CO2 in the cytosol. threonine-phosphate decarboxylase (EC 4.1.1.81), encoded by ERR2230149.contigs.RAST.CDS.1847. MetaNetX MNXR5061.

Subsystem: Vitamin B12 metabolism